GCA_040096145.1 (dienerlab/2026_strain_course): heme b biosynthesis I (aerobic)
Organism: an organism or community that the file does not name
8 reactions and 6 genes.

1. Uroporphyrinogen-III carboxy-lyase (rxn02288_c0), EC 4.1.1.37
   4 H+ + UroporphyrinogenIII → 4 CO2 + CoproporphyrinogenIII  (cytosol)
   Genes: JBBMFH010000040_1_21

2. Coproporphyrinogen:oxygen oxidoreductase(decarboxylating) (rxn02303_c0), EC 1.3.3.3
   2 H+ + O2 + CoproporphyrinogenIII → 2 H2O + 2 CO2 + ProtoporphyrinogenIX  (cytosol)
   Genes: JBBMFH010000025_1_38

3. Protoporphyrinogen-IX:oxygen oxidoreductase (rxn02304_c0), EC 1.3.3.4
   3 O2 + 2 ProtoporphyrinogenIX → 6 H2O + 2 Protoporphyrin  (cytosol)
   Genes: JBBMFH010000024_1_1

4. protoheme ferro-lyase (protoporphyrin-forming) (rxn00224_c0), EC 4.98.1.1
   Fe2+ + Protoporphyrin ⇌ 2 H+ + Heme  (cytosol)
   Genes: JBBMFH010000002_1_95 or JBBMFH010000006_1_92 or JBBMFH010000025_1_33

5. protoporphyrinogen oxidase (aerobic) (rxn09179_c0), EC 1.3.3.4
   1.5 O2 + ProtoporphyrinogenIX → 3 H2O + Protoporphyrin  (cytosol)
   Genes: JBBMFH010000024_1_1

6. protoporphyrinogen oxidase (anaerobic) (rxn09180_c0), EC 1.3.3.4
   3 Fumarate + ProtoporphyrinogenIX → Protoporphyrin + 3 Succinate  (cytosol)
   Genes: JBBMFH010000024_1_1

7. coproporphyrinogen oxidase (rxn12220_c0), EC 1.3.3.3
   2 H+ + 2 O2 + CoproporphyrinogenIII → 2 CO2 + 2 H2O2 + ProtoporphyrinogenIX  (cytosol)
   Genes: JBBMFH010000025_1_38

8. Uroporphyrinogen I carboxy-lyase (rxn03384_c0), EC 4.1.1.37
   4 H+ + UroporphyrinogenI → 4 CO2 + CoproporphyrinogenI  (cytosol)
   Genes: JBBMFH010000040_1_21